Biosynthesis of ansamycins in Delftia acidovorans (strain DSM 14801 / SPH-1)
Subsystem of Path2Models BMID000000141822, a genome-scale metabolic model of Delftia acidovorans (strain DSM 14801 / SPH-1). It holds 1 reaction and 3 genes.
The model assigns no subsystems; reactions are grouped by the KEGG pathway of their KEGG reaction, so a group may be only a fragment of its pathway. Arrows are two-way because the pipeline did not curate directions.

- sedoheptulose 7-phosphate(2-) + 1-deoxy-1-imino-D-erythrose 4-phosphate <=> 3-amino-3-deoxy-D-fructose 6-phosphate + D-ribose 5-phosphate in the intracellular. sedoheptulose-7-phosphate:D-glyceraldehyde-3-phosphate glycolaldehydetransferase (EC 2.2.1.-, 2.2.1.1), encoded by DACI_RS03710 or DACI_RS03715 or tkt. KEGG R06590.